Organism: Saccharomyces cerevisiae S288C
Source: YMDB

Reactions of these enzymes among the pathway's metabolites:
1. PA(16:0/16:1(11Z)) + Hydrogen Ion + Cytidine triphosphate => Pyrophosphate + CDP-DG(16:0/16:1(11Z)); enzyme: Phosphatidate cytidylyltransferase (CDS1), Phosphatidate cytidylyltransferase, mitochondrial (TAM41)
2. CDP-DG(16:0/16:1(11Z)) + Glycerol 3-phosphate => PGP(16:0/16:1(11Z)) + Hydrogen Ion + Cytidine monophosphate; enzyme: CDP-diacylglycerol--glycerol-3-phosphate 3-phosphatidyltransferase (PGS1)
3. PGP(16:0/16:1(11Z)) + Water => Phosphate + PG(16:0/16:1(11Z)); enzyme: Phosphatidylglycerophosphatase GEP4, mitochondrial (GEP4)
4. PG(16:0/16:1(11Z)) + CDP-DG(16:1(9Z)/16:1(9Z)) => Cytidine monophosphate + Hydrogen Ion + CL(16:0/16:1(11Z)/16:1(9Z)/16:1(9Z)); enzyme: Cardiolipin synthase (CRD1)
5. CL(16:0/16:1(11Z)/16:1(9Z)/16:1(9Z)) => 1-MLCL(0:0/16:0/16:0/16:0); enzyme: Cld1p (N1P9W4)
6. 2-MLCL(16:0/16:0/16:0/0:0) => CL(16:0/16:1(11Z)/16:1(9Z)/16:1(9Z)); enzyme: Taz1p (N1NWI7)

Proteins:
Probable 1-acyl-sn-glycerol-3-phosphate acyltransferase (SLC1, YDL052C, P33333); Glycerol-3-phosphate O-acyltransferase 1 (GPT1, YBL011W, P32784); Glycerol-3-phosphate O-acyltransferase 2 (GPT2, YKR067W, P36148); Lysophospholipid acyltransferase (ALE1, YOR175C, Q08548); CDP-diacylglycerol--glycerol-3-phosphate 3-phosphatidyltransferase (PGS1, YCL004W, P25578); Phosphatidate cytidylyltransferase (CDS1, YBR029C, P38221); Cardiolipin synthase (CRD1, YDL142C, Q07560); Lipase 5 (TGL5, YOR081C, Q12043); Lipase 4 (TGL4, YKR089C, P36165); Phosphatidylglycerophosphatase GEP4, mitochondrial (GEP4, YHR100C, P38812); Taz1p (N1NWI7); Cld1p (N1P9W4); Mitochondrial distribution and morphology protein 35 (MDM35, YKL053C-A, O60200); Mitochondrial distribution and morphology protein 10 (MDM10, YAL010C, P18409); Maintenance of mitochondrial morphology protein 1 (MMM1, YLL006W, P41800); Mitochondrial distribution and morphology protein 34 (MDM34, YGL219C, P53083); Phosphatidate cytidylyltransferase, mitochondrial (TAM41, YGR046W, P53230); Protein UPS1, mitochondrial (UPS1, YLR193C, Q05776); Lysophosphatidic acid:oleoyl-CoA acyltransferase 1 (LOA1, YPR139C, Q06508); Mitochondrial distribution and morphology protein 12 (MDM12, YOL009C, Q92328)

Metabolites:
Coenzyme A; Glycerol 3-phosphate; Pyrophosphate; LPA(16:0/0:0); Cytidine triphosphate; Palmityl-CoA; Dihydroxyacetone phosphate; Cytidine monophosphate; NADPH; NADP; hexadec-2-enoyl-CoA; palmitoyl-CoA; hydron; water; phosphate; PA(16:0/16:1(9Z)); CL(16:0/16:1(11Z)/16:1(9Z)/16:1(9Z)); 1-MLCL(0:0/16:0/16:0/16:0); 2-MLCL(16:0/16:0/16:0/0:0); CDP-DG(16:0/16:1(11Z)); CDP-DG(16:1(9Z)/16:1(9Z)); PA(16:0/16:1(11Z)); PGP(16:0/16:1(11Z)); PG(16:0/16:1(11Z)); Glycerone phosphate

Pathway: Cardiolipin Biosynthesis CL(16:0/16:1(11Z)/16:1(9Z)/16:1(9Z)) (PW012477)